Universal-model-MNXref-balanced (pwendering/COMMIT): Reactions with no subsystem (part 24 of 79)
Organism: an organism or community that the file does not name
21233 reactions.

- CMP-N-acetyl-beta-neuraminate + beta-D-galactosyl-(1->3)-N-acetyl-beta-D-galactosaminyl-(1->4)-[alpha-N-acetylneuraminosyl-(2->8)-alpha-N-acetylneuraminosyl-(2->8)-alpha-N-acetylneuraminosyl-(2->3)]-beta-D-galactosyl-(1->4)-beta-D-glucosyl-(11')-N-acylsphing-4-enine <-> H(+) + CMP + alpha-N-acetylneuraminosyl-(2->3)-beta-D-galactosyl-(1->3)-N-acetyl-beta-D-galactosaminyl-(1->4)-[alpha-N-acetylneuraminosyl-(2->8)-alpha-N-acetylneuraminosyl-(2->8)-alpha-N-acetylneuraminosyl-(2->3)]-beta-D-galactosyl-(1->4)-beta-D-glucosyl-(11')-N-acylsphing-4-enine in the cytosol. MNXR104568_c, no gene assigned.
- CMP-N-acetyl-beta-neuraminate + alpha-N-acetylneuraminosyl-(2->3)-beta-D-galactosyl-(1->3)-N-acetyl-beta-D-galactosaminyl-(1->4)-[alpha-N-acetylneuraminosyl-(2->8)-alpha-N-acetylneuraminosyl-(2->8)-alpha-N-acetylneuraminosyl-(2->3)]-beta-D-galactosyl-(1->4)-beta-D-glucosyl-(11')-N-acylsphing-4-enine <-> H(+) + alpha-N-acetylneuraminosyl-(2->3)-beta-D-galactosyl-(1->3)-[alpha-N-acetylneuraminosyl-(2->6)]-N-acetyl-beta-D-galactosaminyl-(1->4)-[alpha-N-acetylneuraminosyl-(2->8)-alpha-N-acetylneuraminosyl-(2->8)-alpha-N-acetylneuraminosyl-(2->3)]-beta-D-galactosyl-(1->4)-beta-D-glucosyl-(11')-N-acylsphing-4-enine + CMP in the cytosol. MNXR104589_c, no gene assigned.
- CMP-N-acetyl-beta-neuraminate + alpha-N-acetylneuraminosyl-(2->3)-beta-D-galactosyl-(1->3)-N-acetyl-beta-D-galactosaminyl-(1->4)-[alpha-N-acetylneuraminosyl-(2->8)-alpha-N-acetylneuraminosyl-(2->8)-alpha-N-acetylneuraminosyl-(2->3)]-beta-D-galactosyl-(1->4)-beta-D-glucosyl-(11')-N-acylsphing-4-enine <-> H(+) + CMP + alpha-N-acetylneuraminosyl-(2->8)-alpha-N-acetylneuraminosyl-(2->3)-beta-D-galactosyl-(1->3)-N-acetyl-beta-D-galactosaminyl-(1->4)-[alpha-N-acetylneuraminosyl-(2->8)-alpha-N-acetylneuraminosyl-(2->8)-alpha-N-acetylneuraminosyl-(2->3)]-beta-D-galactosyl-(1->4)-beta-D-glucosyl-(11')-N-acylsphing-4-enine in the cytosol. MNXR121577_c, no gene assigned.
- N-acetylneuraminate + alpha-N-acetylneuraminosyl-(2->3)-beta-D-galactosyl-(1->3)-N-acetyl-beta-D-galactosaminyl-(1->4)-[alpha-N-acetylneuraminosyl-(2->8)-alpha-N-acetylneuraminosyl-(2->8)-alpha-N-acetylneuraminosyl-(2->3)]-beta-D-galactosyl-(1->4)-beta-D-glucosyl-(11')-N-acylsphing-4-enine <-> H2O + alpha-N-acetylneuraminosyl-(2->8)-alpha-N-acetylneuraminosyl-(2->3)-beta-D-galactosyl-(1->3)-N-acetyl-beta-D-galactosaminyl-(1->4)-[alpha-N-acetylneuraminosyl-(2->8)-alpha-N-acetylneuraminosyl-(2->8)-alpha-N-acetylneuraminosyl-(2->3)]-beta-D-galactosyl-(1->4)-beta-D-glucosyl-(11')-N-acylsphing-4-enine in the cytosol. MNXR128825_c, no gene assigned.
- N-acetylneuraminate + beta-D-galactosyl-(1->3)-N-acetyl-beta-D-galactosaminyl-(1->4)-[alpha-N-acetylneuraminosyl-(2->8)-alpha-N-acetylneuraminosyl-(2->8)-alpha-N-acetylneuraminosyl-(2->3)]-beta-D-galactosyl-(1->4)-beta-D-glucosyl-(11')-N-acylsphing-4-enine <-> H2O + alpha-N-acetylneuraminosyl-(2->3)-beta-D-galactosyl-(1->3)-N-acetyl-beta-D-galactosaminyl-(1->4)-[alpha-N-acetylneuraminosyl-(2->8)-alpha-N-acetylneuraminosyl-(2->8)-alpha-N-acetylneuraminosyl-(2->3)]-beta-D-galactosyl-(1->4)-beta-D-glucosyl-(11')-N-acylsphing-4-enine in the cytosol. MNXR128826_c, no gene assigned.
- CMP-N-acetyl-beta-neuraminate + alpha-N-acetylneuraminosyl-(2->3)-beta-D-galactosyl-(1->3)-N-acetyl-beta-D-galactosaminyl-(1->4)-beta-D-galactosyl-(1->4)-beta-D-glucosyl-(11')-N-acylsphing-4-enine <-> H(+) + CMP + alpha-N-acetylneuraminosyl-(2->8)-alpha-N-acetylneuraminosyl-(2->3)-beta-D-galactosyl-(1->3)-N-acetyl-beta-D-galactosaminyl-(1->4)-beta-D-galactosyl-(1->4)-beta-D-glucosyl-(11')-N-acylsphing-4-enine in the cytosol. MNXR104587_c, no gene assigned.
- CMP-N-acetyl-beta-neuraminate + a ganglioside GM1b <-> H(+) + CMP + alpha-N-acetylneuraminosyl-(2->8)-alpha-N-acetylneuraminosyl-(2->3)-beta-D-galactosyl-(1->3)-N-acetyl-beta-D-galactosaminyl-(1->4)-beta-D-galactosyl-(1->4)-beta-D-glucosyl-(11')-N-acylsphing-4-enine in the cytosol. MNXR121568_c, no gene assigned.
- (2R,4S,5R,6R)-2-[({[(2R,3S,4R,5R)-5-(4-amino-2-oxo-1,2-dihydropyrimidin-1-yl)-3,4-dihydroxyoxolan-2-yl]methoxy}phosphinato)oxy]-4-hydroxy-5-(2-hydroxyacetamido)-6-[(1R,2R)-1,2,3-trihydroxypropyl]oxane-2-carboxylate + H2O + NAD(+) <-> H(+) + NADH + CMP-N-acetyl-beta-neuraminate + O2 in the cytosol. MNXR105317_c, no gene assigned.
- CMP-N-acetyl-beta-neuraminate + a 1,2-diacyl-3-O-(beta-D-galactosyl)-sn-glycerol <-> H(+) + CMP + 1,2-diacyl-3-[3-(alpha-D-N-acetylneuraminyl)-beta-D-galactosyl]-sn-glycerol in the cytosol. MNXR108193_c, no gene assigned.
- CMP-N-acetyl-beta-neuraminate + N-acetyllactosamine <-> H(+) + CMP + alpha-N-acetylneuraminyl-(2->6)-beta-D-galactosyl-(1->4)-N-acetyl-beta-D-glucosamine in the cytosol. MNXR108953_c, no gene assigned.
- CMP-N-acetyl-beta-neuraminate + N-acetyl-alpha-neuraminyl-(2->3)-beta-D-galactosyl group <-> H(+) + CMP + N-acetyl-alpha-neuraminyl-(2->8)-N-acetyl-alpha-neuraminyl-(2->3)-beta-D-galactosyl group in the cytosol. MNXR108969_c, no gene assigned.
- CMP-N-acetyl-beta-neuraminate + beta-D-galactosyl-(1->3)-N-acetyl-alpha-D-galactosaminyl group <-> H(+) + CMP + alpha-N-acetylneuraminyl-(2->3)-beta-D-galactosyl-(1->3)-N-acetyl-alpha-D-galactosaminyl group in the cytosol. MNXR108986_c, no gene assigned.
- CMP-N-acetyl-beta-neuraminate + alpha-N-acetylneuraminyl-(2->3)-beta-D-galactosyl-(1->3)-N-acetyl-D-galactosaminyl group <-> H(+) + CMP + alpha-N-acetylneuraminyl-(2->3)-beta-D-galactosyl-(1->3)-[N-acetyl-alpha-neuraminyl-(2->6)]-N-acetyl-D-galactosaminyl group in the cytosol. MNXR109014_c, no gene assigned.
- CMP-N-acetyl-beta-neuraminate + beta-D-galactosyl-(1->3)-N-acetyl-beta-D-galactosaminyl-(1->4)-beta-D-galactosyl-(1->4)-beta-D-glucosyl-(11')-N-acylsphing-4-enine <-> H(+) + beta-D-galactosyl-(1->3)-N-acetyl-beta-D-galactosaminyl-(1->4)-[alpha-N-acetylneuraminosyl-(2->3)]-beta-D-galactosyl-(1->4)-beta-D-glucosyl-(11')-N-acylsphing-4-enine + CMP in the cytosol. MNXR109022_c, no gene assigned.
- beta-D-galactosyl-(1->3)-N-acetyl-beta-D-galactosaminyl-(1->4)-[alpha-N-acetylneuraminosyl-(2->3)]-beta-D-galactosyl-(1->4)-beta-D-glucosyl-(11')-N-acylsphing-4-enine + CMP-N-acetyl-beta-neuraminate <-> H(+) + alpha-N-acetylneuraminosyl-(2->3)-beta-D-galactosyl-(1->3)-N-acetyl-beta-D-galactosaminyl-(1->4)-[alpha-N-acetylneuraminosyl-(2->3)]-beta-D-galactosyl-(1->4)-beta-D-glucosyl-(11')-N-acylsphing-4-enine + CMP in the cytosol. MNXR109023_c, no gene assigned.
- beta-D-galactosyl-(1->3)-N-acetyl-beta-D-galactosaminyl-(1->4)-[alpha-N-acetylneuraminosyl-(2->3)]-beta-D-galactosyl-(1->4)-beta-D-glucosyl-(11')-N-acylsphing-4-enine + N-acetylneuraminate <-> H2O + alpha-N-acetylneuraminosyl-(2->3)-beta-D-galactosyl-(1->3)-N-acetyl-beta-D-galactosaminyl-(1->4)-[alpha-N-acetylneuraminosyl-(2->3)]-beta-D-galactosyl-(1->4)-beta-D-glucosyl-(11')-N-acylsphing-4-enine in the cytosol. MNXR109025_c, no gene assigned.
- CMP-N-acetyl-beta-neuraminate + alpha-N-acetylneuraminosyl-(2->3)-beta-D-galactosyl-(1->3)-N-acetyl-beta-D-galactosaminyl-(1->4)-beta-D-galactosyl-(1->4)-beta-D-glucosyl-(11')-N-acylsphing-4-enine <-> H(+) + alpha-N-acetylneuraminosyl-(2->3)-beta-D-galactosyl-(1->3)-N-acetyl-beta-D-galactosaminyl-(1->4)-[alpha-N-acetylneuraminosyl-(2->3)]-beta-D-galactosyl-(1->4)-beta-D-glucosyl-(11')-N-acylsphing-4-enine + CMP in the cytosol. MNXR109964_c, no gene assigned.
- beta-D-galactosyl-(1->3)-N-acetyl-beta-D-galactosaminyl-(1->4)-[alpha-N-acetylneuraminosyl-(2->3)]-beta-D-galactosyl-(1->4)-beta-D-glucosyl-(11')-N-acylsphing-4-enine + CMP-N-acetyl-beta-neuraminate <-> H(+) + CMP + beta-D-galactosyl-(1->3)-N-acetyl-beta-D-galactosaminyl-(1->4)-[alpha-N-acetylneuraminosyl-(2->8)-alpha-N-acetylneuraminosyl-(2->3)]-beta-D-galactosyl-(1->4)-beta-D-glucosyl-(11')-N-acylsphing-4-enine in the cytosol. MNXR109024_c, no gene assigned.
- beta-D-galactosyl-(1->3)-N-acetyl-beta-D-galactosaminyl-(1->4)-[alpha-N-acetylneuraminosyl-(2->3)]-beta-D-galactosyl-(1->4)-beta-D-glucosyl-(11')-N-acylsphing-4-enine + N-acetylneuraminate <-> H2O + beta-D-galactosyl-(1->3)-N-acetyl-beta-D-galactosaminyl-(1->4)-[alpha-N-acetylneuraminosyl-(2->8)-alpha-N-acetylneuraminosyl-(2->3)]-beta-D-galactosyl-(1->4)-beta-D-glucosyl-(11')-N-acylsphing-4-enine in the cytosol. MNXR128747_c, no gene assigned.
- beta-D-galactosyl-(1->3)-N-acetyl-beta-D-galactosaminyl-(1->4)-[alpha-N-acetylneuraminosyl-(2->3)]-beta-D-galactosyl-(1->4)-beta-D-glucosyl-(11')-N-acylsphing-4-enine + GDP-beta-L-fucose <-> H(+) + GDP + alpha-L-fucosyl-(1->2)-beta-D-galactosyl-(1->3)-N-acetyl-beta-D-galactosaminyl-(1->4)-[alpha-N-acetylneuraminosyl-(2->3)]-beta-D-galactosyl-(1->4)-beta-D-glucosyl-(11')-N-acyl-sphing-4-enine in the cytosol. MNXR109959_c, no gene assigned.
- beta-D-galactosyl-(1->3)-N-acetyl-beta-D-galactosaminyl-(1->4)-[alpha-N-acetylneuraminosyl-(2->3)]-beta-D-galactosyl-(1->4)-beta-D-glucosyl-(11')-N-acylsphing-4-enine + H2O <-> N-acetylneuraminate + beta-D-galactosyl-(1->3)-N-acetyl-beta-D-galactosaminyl-(1->4)-beta-D-galactosyl-(1->4)-beta-D-glucosyl-(11')-N-acylsphing-4-enine in the cytosol. MNXR128748_c, no gene assigned.
- Ksii core4 deg1 + N-acetylneuraminate <-> H2O + Ksii core4 in the cytosol. MNXR104388_c, no gene assigned.
- CoA + N-acetyl-4-O-acetylneuraminate <-> acetyl-CoA + N-acetylneuraminate in the cytosol. MNXR107182_c, no gene assigned.
- CoA + N-acetyl-7-O-acetylneuraminate <-> acetyl-CoA + N-acetylneuraminate in the cytosol. MNXR107183_c, no gene assigned.
- CoA + N-acetyl-9-O-acetylneuraminate <-> acetyl-CoA + N-acetylneuraminate in the cytosol. MNXR107184_c, no gene assigned.
- CoA + thioacetate <-> acetyl-CoA + hydrogen sulfide in the cytosol. MNXR107203_c, no gene assigned.
- H(+) + CoA + N(6')-acetylkanamycin B <-> acetyl-CoA + kanamycin B in the cytosol. MNXR107220_c, no gene assigned.
- H(+) + CoA + an N-acetyl-D-amino acid <-> acetyl-CoA + a D-amino acid in the cytosol. MNXR107364_c, no gene assigned.
- acetyl-CoA + cyclohexanone <-> (1-hydroxycyclohexan-1-yl)acetyl-CoA in the cytosol. MNXR107394_c, no gene assigned.
- CoA + N-phenylacetamide <-> acetyl-CoA + aniline in the cytosol. MNXR107481_c, no gene assigned.
- D-tryptophan + acetyl-CoA <-> H(+) + CoA + N-acetyl-D-tryptophanate in the cytosol. MNXR107536_c, no gene assigned.
- CoA + [Dihydrolipoyllysine-residue acetyltransferase] S-acetyldihydrolipoyllysine <-> acetyl-CoA + Enzyme N6-(dihydrolipoyl)lysine in the cytosol. MNXR107584_c, no gene assigned.
- CoA + a 6-acetyl-beta-D-galactoside <-> acetyl-CoA + a beta-D-galactoside in the cytosol. MNXR107617_c, no gene assigned.
- CoA + cortisol 21-acetate <-> acetyl-CoA + cortisol in the cytosol. MNXR107765_c, no gene assigned.
- H(+) + CoA + N-acetylserotonin <-> acetyl-CoA + serotonin in the cytosol. MNXR107821_c, no gene assigned.
- (3S)-citramalyl-CoA + acetate <-> acetyl-CoA + citramalate(2-) in the cytosol. MNXR107851_c, no gene assigned.
- CoA + Monoterpenol acetate ester <-> Monoterpenol + acetyl-CoA in the cytosol. MNXR107890_c, no gene assigned.
- H(+) + diphosphate + Monoterpenol <-> H2O + Monoterpenyl diphosphate in the cytosol. MNXR107889_c, no gene assigned.
- H(+) + CoA + N(2')-acetylgentamicin C1a <-> acetyl-CoA + gentamycin C1a(5+) in the cytosol. MNXR107918_c, no gene assigned.
- deacetylcephalosporin C + acetyl-CoA <-> CoA + cephalosporin C in the cytosol. MNXR107924_c, no gene assigned.
- cephalosporin C + H2O <-> H(+) + deacetylcephalosporin C + acetate in the cytosol. MNXR107922_c, no gene assigned.
- deacetylcephalosporin C + 2 CO2 + H2O + 2 succinate <-> 2 2-oxoglutarate + penicillin N + 2 O2 in the cytosol. MNXR109404_c, no gene assigned.
- isopenicillin N <-> penicillin N in the cytosol. MNXR108688_c, no gene assigned.
- CO2 + H2O + deacetoxycephalosporin C + succinate <-> 2-oxoglutarate + penicillin N + O2 in the cytosol. MNXR109465_c, no gene assigned.
- 2-oxoglutarate + L-tryptophan <-> indole-3-pyruvate + L-glutamate in the cytosol. MNXR104947_c, no gene assigned.
- H(+) + NADH + NH4(+) + indole-3-pyruvate <-> H2O + NAD(+) + L-tryptophan in the cytosol. MNXR106637_c, no gene assigned.
- 2 H(+) + NADH + vanillate <-> H2O + 4-hydroxy 3-methoxybenzaldehyde + NAD(+) in the cytosol. MNXR105208_c, no gene assigned.
- O2 + 1,2-bis(4-hydroxy-3-methoxyphenyl)ethylene <-> 2 4-hydroxy 3-methoxybenzaldehyde in the cytosol. MNXR106353_c, no gene assigned.
- H2O2 + 4-hydroxy 3-methoxybenzaldehyde <-> O2 + 4-hydroxy-3-methoxy-benzenemethanol in the cytosol. MNXR107793_c, no gene assigned.
- H2O2 + 4-hydroxy-3-methoxy-benzenemethanol <-> 2 H2O + 4-hydroxy 3-methoxybenzaldehyde in the cytosol. MNXR133136_c, no gene assigned.
- NADH + O2 + 4-hydroxy 3-methoxybenzaldehyde <-> H2O + NAD(+) + vanillate in the cytosol. MNXR109446_c, no gene assigned.
- 2 H(+) + NADH + 4-hydroxybenzoate <-> H2O + 4-hydroxybenzaldehyde + NAD(+) in the cytosol. MNXR105209_c, no gene assigned.
- 2 H(+) + 4-hydroxybenzoate + NADPH <-> H2O + NADP(+) + 4-hydroxybenzaldehyde in the cytosol. MNXR106904_c, no gene assigned.
- CO2 + H2O2 + 4-hydroxybenzaldehyde <-> H(+) + (S)-4-hydroxymandelate + O2 in the cytosol. MNXR107658_c, no gene assigned.
- (S)-4-hydroxymandelate <-> (R)-4-hydroxymandelate in the cytosol. MNXR108699_c, no gene assigned.
- CO2 + (S)-4-hydroxymandelate <-> 3-(4-hydroxyphenyl)pyruvate + O2 in the cytosol. MNXR110410_c, no gene assigned.
- NH4(+) + 3-(4-hydroxyphenyl)pyruvate + H2O2 <-> H2O + O2 + L-tyrosine in the cytosol. MNXR104995_c, no gene assigned.
- CO2 + tyramine <-> H(+) + L-tyrosine in the cytosol. MNXR104990_c, no gene assigned.
- 2 34dhphe <-> O2 + 2 L-tyrosine in the cytosol. MNXR104991_c, no gene assigned.
- H2O + O(4)-phospho-L-tyrosine <-> L-tyrosine + phosphate in the cytosol. MNXR104998_c, no gene assigned.
- 3-(4-hydroxyphenyl)pyruvate + L-glutamate <-> 2-oxoglutarate + L-tyrosine in the cytosol. MNXR105000_c, no gene assigned.
- UDP-2-acetamido-2-deoxy-alpha-D-ribo-hexopyranos-3-ulose + L-glutamate <-> UDP-2-N-acetylglucose-2,3-diamine + 2-oxoglutarate in the cytosol. MNXR105019_c, no gene assigned.
- CO2 + 2-oxoglutarate <-> H(+) + oxalosuccinate in the cytosol. MNXR105305_c, no gene assigned.
- H(+) + NADH + oxalosuccinate <-> NAD(+) + isocitrate in the cytosol. MNXR105341_c, no gene assigned.
- Cis-aconitate(3-); (1Z)-prop-1-ene-1,2,3-tricarboxylat + H2O <-> isocitrate in the cytosol. MNXR105342_c, no gene assigned.
- CoA + 2-caffeoylisocitrate(3-) <-> caffeoyl-CoA + isocitrate in the cytosol. MNXR107246_c, no gene assigned.
- CoA + (E)-caffeyl aldehyde + NADP(+) <-> H(+) + caffeoyl-CoA + NADPH in the cytosol. MNXR107242_c, no gene assigned.
- putrescine + caffeoyl-CoA <-> H(+) + CoA + N-caffeoylputrescinium(1+) in the cytosol. MNXR107244_c, no gene assigned.
- CoA + trans-5-O-caffeoyl-shikimate <-> caffeoyl-CoA + shikimate in the cytosol. MNXR111072_c, no gene assigned.
- CoA + Pelargonidin 3-O-(6-caffeoyl-beta-D-glucoside) <-> pelargonidin 3-O-beta-D-glucoside + caffeoyl-CoA in the cytosol. MNXR111456_c, no gene assigned.
- CoA + pelargonidin 3-O-(6-O-malonyl-beta-D-glucoside) <-> pelargonidin 3-O-beta-D-glucoside + malonyl-CoA in the cytosol. MNXR110546_c, no gene assigned.
- CoA + pelargonidin 3-(6-p-coumaroyl)glucoside <-> pelargonidin 3-O-beta-D-glucoside + 4-coumaroyl-CoA in the cytosol. MNXR111510_c, no gene assigned.
- pelargonidin 3-O-beta-D-glucoside + UDP-alpha-D-xylose <-> H(+) + UDP + pelargonidin 3-O-beta-D-sambubioside in the cytosol. MNXR113647_c, no gene assigned.
- CoA + pelargonidin 3-O-beta-D-(p-coumaroyl)-sambubioside <-> pelargonidin 3-O-beta-D-sambubioside + 4-coumaroyl-CoA in the cytosol. MNXR120373_c, no gene assigned.
- CoA + pelargonidin 3-O-beta-D-(caffeoyl)-sambubioside <-> pelargonidin 3-O-beta-D-sambubioside + caffeoyl-CoA in the cytosol. MNXR120374_c, no gene assigned.
- H(+) + UDP + pelargonidin 5-O-beta-D-glucoside 3-O-beta-D-sambubioside <-> pelargonidin 3-O-beta-D-sambubioside + UDP-D-glucose in the cytosol. MNXR143698_c, no gene assigned.
- 4-hydroxybenzoate + UDP-D-glucose <-> H(+) + UDP + 4-(beta-D-glucosyloxy)benzoate in the cytosol. MNXR141210_c, no gene assigned.
- 4-hydroxybenzoate + D-glucose <-> H2O + 4-(beta-D-glucosyloxy)benzoate in the cytosol. MNXR112491_c, no gene assigned.
- 1-O-galloyl-beta-D-glucose + UDP <-> 3,4,5-trihydroxybenzoate + UDP-D-glucose in the cytosol. MNXR141211_c, no gene assigned.
- 2 H(+) + 4-carboxy-2-hydroxy-cis,cis-muconate <-> O2 + 3,4,5-trihydroxybenzoate in the cytosol. MNXR99920_c, no gene assigned.
- H(+) + 2 3,4,5-trihydroxybenzoate <-> H2O + digallate in the cytosol. MNXR106360_c, no gene assigned.
- CO2 + 1,2,3-trihydroxybenzene <-> H(+) + 3,4,5-trihydroxybenzoate in the cytosol. MNXR108044_c, no gene assigned.
- H(+) + 2-oxo-2H-pyran-4,6-dicarboxylate + H2O <-> O2 + 3,4,5-trihydroxybenzoate in the cytosol. MNXR108242_c, no gene assigned.
- methanol + 3,4,5-trihydroxybenzoate <-> H2O + 3-O-methylgallate in the cytosol. MNXR108243_c, no gene assigned.
- H(+) + 2-oxo-2H-pyran-4,6-dicarboxylate + methanol <-> 3-O-methylgallate + O2 in the cytosol. MNXR108784_c, no gene assigned.
- syringate + (6S)-5,6,7,8-tetrahydrofolate <-> 3-O-methylgallate + (6S)-5-methyl-5,6,7,8-tetrahydrofolate in the cytosol. MNXR112705_c, no gene assigned.
- 3-O-methylgallate + (6S)-5,6,7,8-tetrahydrofolate <-> (6S)-5-methyl-5,6,7,8-tetrahydrofolate + 3,4,5-trihydroxybenzoate in the cytosol. MNXR112706_c, no gene assigned.
- (6S)-5-methyl-5,6,7,8-tetrahydrofolate + serotonin <-> O-methylserotonin + (6S)-5,6,7,8-tetrahydrofolate in the cytosol. MNXR107822_c, no gene assigned.
- NH4(+) + H2O2 + 5-methoxyindoleacetaldehyde <-> H2O + O2 + O-methylserotonin in the cytosol. MNXR116681_c, no gene assigned.
- H(+) + (6S)-5-methyl-5,6,7,8-tetrahydrofolate + serotonin <-> O-methylserotonin + MNXM725867 in the cytosol. MNXR144760_c, no gene assigned.
- H2O + (6S)-10-formyltetrahydrofolate <-> formate + MNXM725867 in the cytosol. MNXR144504_c, no gene assigned.
- (S)-lactate <-> formate + acetaldehyde in the cytosol. MNXR106665_c, no gene assigned.
- 2 H(+) + 4-hydroxybenzoate + formate <-> 2,4'-dihydroxyacetophenone + O2 in the cytosol. MNXR106911_c, no gene assigned.
- 7,8-dihydrofolate + ATP + formate <-> 10-formyldihydrofolate + ADP + phosphate in the cytosol. MNXR107397_c, no gene assigned.
- H2O + N,N-dimethylformamide <-> formate + dimethylamine in the cytosol. MNXR107553_c, no gene assigned.
- 4-carboxy-2-hydroxy-cis,cis-muconate 6-semialdehyde + H2O <-> H(+) + 4-Methylene-2-oxoglutarate + formate in the cytosol. MNXR108920_c, no gene assigned.
- 4-hydroxy-4-methyl-2-oxoglutarate <-> H2O + 4-Methylene-2-oxoglutarate in the cytosol. MNXR109304_c, no gene assigned.
- H(+) + 4-Methylene-2-oxoglutarate + 5-Carboxyvanillic acid <-> H2O + 4-[2-(5-Carboxy-2-hydroxy-3-methoxyphenyl)-2-oxoethylidene]-2-hydroxy-2-pentenedioate in the cytosol. MNXR112712_c, no gene assigned.
- H(+) + 4-[2-(5-Carboxy-2-hydroxy-3-methoxyphenyl)-2-oxoethylidene]-2-hydroxy-2-pentenedioate <-> O2 + 2,2',3-trihydroxy-3'-methoxy-5,5'-dicarboxybiphenyl in the cytosol. MNXR112711_c, no gene assigned.
- H(+) + 5,5'-Dehydrodivanillate + O2 + NADPH <-> H2O + NADP(+) + formaldehyde + 2,2',3-trihydroxy-3'-methoxy-5,5'-dicarboxybiphenyl in the cytosol. MNXR112710_c, no gene assigned.
- D-xylulose 5-phosphate + formaldehyde <-> dihydroxyacetone + D-glyceraldehyde 3-phosphate in the cytosol. MNXR106991_c, no gene assigned.
- thiamine diphosphate + dihydroxyacetone <-> formaldehyde + alpha,beta-Dihydroxyethyl-TPP in the cytosol. MNXR110599_c, no gene assigned.
- D-xylulose 5-phosphate + thiamine diphosphate <-> alpha,beta-Dihydroxyethyl-TPP + D-glyceraldehyde 3-phosphate in the cytosol. MNXR110598_c, no gene assigned.
- thiamine diphosphate + D-sedoheptulose 7-phosphate <-> alpha,beta-Dihydroxyethyl-TPP + D-ribose 5-phosphate in the cytosol. MNXR143595_c, no gene assigned.
- alpha-D-ribose 5-phosphate <-> D-ribose 5-phosphate in the cytosol. MNXR140506_c, no gene assigned.
- 5-O-phosphono-beta-D-ribofuranose <-> D-ribose 5-phosphate in the cytosol. MNXR140542_c, no gene assigned.
- 3-amino-3-deoxy-D-fructose 6-phosphate + D-ribose 5-phosphate <-> D-sedoheptulose 7-phosphate + Iminoerythrose 4-phosphate in the cytosol. MNXR140906_c, no gene assigned.
- H(+) + D-sedoheptulose 7-phosphate + ADP <-> ATP + sedoheptulose in the cytosol. MNXR107202_c, no gene assigned.
- H(+) + sedoheptulose 1-phosphate + ADP <-> ATP + sedoheptulose in the cytosol. MNXR108451_c, no gene assigned.
- D-xylulose 5-phosphate + D-ribose <-> sedoheptulose + D-glyceraldehyde 3-phosphate in the cytosol. MNXR129793_c, no gene assigned.
- 2 H(+) + 3-phospho-D-glycerate + NADPH <-> H2O + NADP(+) + D-glyceraldehyde 3-phosphate in the cytosol. MNXR106811_c, no gene assigned.
- 2 H(+) + Homoval + NADPH <-> H2O + (4-hydroxy-3-methoxyphenyl)acetaldehyde + NADP(+) in the cytosol. MNXR105380_c, no gene assigned.
- 2 H(+) + NADH + homovanillate <-> H2O + (4-hydroxy-3-methoxyphenyl)acetaldehyde + NAD(+) in the cytosol. MNXR109194_c, no gene assigned.
- 2 H(+) + homovanillate + NADPH <-> H2O + (4-hydroxy-3-methoxyphenyl)acetaldehyde + NADP(+) in the cytosol. MNXR109195_c, no gene assigned.
- H(+) + MNXM149061 + NADPH <-> NADP(+) + hexadecanal in the cytosol. MNXR105474_c, no gene assigned.
- CoA + hexadecanal + NAD(+) <-> H(+) + NADH + hexadecanoyl-CoA in the cytosol. MNXR106900_c, no gene assigned.
- CoA + CO2 + 3-oxosphinganine <-> H(+) + L-serine + hexadecanoyl-CoA in the cytosol. MNXR104347_c, no gene assigned.
- diphosphate + L-seryl-AMP <-> ATP + L-serine in the cytosol. MNXR104332_c, no gene assigned.
- CO2 + ethanolamine <-> H(+) + L-serine in the cytosol. MNXR104335_c, no gene assigned.
- H2O + 2-aminoprop-2-enoate <-> L-serine in the cytosol. MNXR104344_c, no gene assigned.
- L-threonine + O-phospho-L-serine <-> O-phospho-L-threonine + L-serine in the cytosol. MNXR104600_c, no gene assigned.
- L-threonine + ATP <-> H(+) + O-phospho-L-threonine + ADP in the cytosol. MNXR101251_c, no gene assigned.
- L-threonine + phosphate <-> O-phospho-L-threonine + H2O in the cytosol. MNXR103332_c, no gene assigned.
- CO2 + (R)-1-aminopropan-2-yl phosphate <-> H(+) + O-phospho-L-threonine in the cytosol. MNXR104843_c, no gene assigned.
- H(+) + NADH + NH4(+) + 3-hydroxypyruvate <-> H2O + L-serine + NAD(+) in the cytosol. MNXR106590_c, no gene assigned.
- diphosphate + L-serine <-> H(+) + O-phospho-L-serine + phosphate in the cytosol. MNXR106591_c, no gene assigned.
- H(+) + O-phospho-L-serine + hydrogen sulfide <-> L-cysteine + phosphate in the cytosol. MNXR110957_c, no gene assigned.
- H(+) + 3-cyano-L-alanine + hydrogen sulfide <-> hydrogen cyanide + L-cysteine in the cytosol. MNXR107771_c, no gene assigned.
- 2 H(+) + hydrogen cyanide + NADP(+) + cob(I)alamin <-> NADPH + Dicopac in the cytosol. MNXR107881_c, no gene assigned.
- hydrogen cyanide + NADP(+) + Cbl <-> NADPH + Dicopac in the cytosol. MNXR134341_c, no gene assigned.
- 2 H(+) + 3,5-dibromo-4-oxidobenzonitrile(1-) + O2 + 2 NADPH <-> H2O + hydrogen cyanide + 2 NADP(+) + 2,6-dibromohydroquinone in the cytosol. MNXR111364_c, no gene assigned.
- a nitrile + glutathione <-> hydrogen cyanide + an S-substituted glutathione in the cytosol. MNXR112054_c, no gene assigned.
- hydrogen cyanide + NADP(+) + cob(I)alamin <-> NADPH + cyanocob(III)alamin in the cytosol. MNXR114993_c, no gene assigned.
- L-Cys-indole-3-acetonitrile + NADP(+) <-> 2 H(+) + dihydrocamalexic acid + hydrogen cyanide + NADPH in the cytosol. MNXR117081_c, no gene assigned.
- camalexin + CO2 + NADPH <-> dihydrocamalexic acid + NADP(+) in the cytosol. MNXR122215_c, no gene assigned.
- dihydrocamalexic acid + NADP(+) <-> H(+) + indole carboxyl thiazole + NADPH in the cytosol. MNXR123442_c, no gene assigned.
- camalexin + CO2 <-> H(+) + indole carboxyl thiazole in the cytosol. MNXR123446_c, no gene assigned.
- H(+) + 2 H2O + NADP(+) + 2 cob(II)alamin <-> 2 aquacob(III)alamin + NADPH in the cytosol. MNXR106392_c, no gene assigned.
- NADH + 2 aquacob(III)alamin <-> H(+) + 2 H2O + NAD(+) + 2 cob(II)alamin in the cytosol. MNXR106386_c, no gene assigned.
- NADH + 2 cob(II)alamin <-> H(+) + NAD(+) + 2 cob(I)alamin in the cytosol. MNXR106387_c, no gene assigned.
- 2 H(+) + NADH + 2,5-dihydroxybenzoate <-> H2O + 2,5-dihydroxybenzaldehyde + NAD(+) in the cytosol. MNXR105348_c, no gene assigned.
- H(+) + H2O2 + 2,5-dihydroxybenzoate <-> H2O + O2 + 2,5-dihydroxybenzaldehyde in the cytosol. MNXR105349_c, no gene assigned.
- CO2 + H2O + 2,5-dihydroxybenzaldehyde <-> H(+) + homogentisate + O2 in the cytosol. MNXR107562_c, no gene assigned.
- H(+) + 4-maleylacetoacetate <-> homogentisate + O2 in the cytosol. MNXR100628_c, no gene assigned.
- diphosphate + CO2 + 2-methyl-6-phytyl-1,4-benzene-1,4-diol <-> H(+) + homogentisate + phytyl diphosphate in the cytosol. MNXR100629_c, no gene assigned.
- H(+) + NADH + 3-hydroxyphenylacetate + O2 <-> H2O + homogentisate + NAD(+) in the cytosol. MNXR107558_c, no gene assigned.
- H(+) + 3-hydroxyphenylacetate + O2 + NADPH <-> H2O + homogentisate + NADP(+) in the cytosol. MNXR107560_c, no gene assigned.
- H(+) + NADH + (2-hydroxyphenyl)acetate + O2 <-> H2O + homogentisate + NAD(+) in the cytosol. MNXR109597_c, no gene assigned.
- diphosphate + CO2 + 2-methyl-6-all-trans-nonaprenylbenzene-1,4-diol <-> H(+) + homogentisate + all-trans-nonaprenyl diphosphate in the cytosol. MNXR112278_c, no gene assigned.
- H(+) + NADH + O2 + 4-hydroxyphenylacetate <-> H2O + homogentisate + NAD(+) in the cytosol. MNXR139118_c, no gene assigned.
- H(+) + O2 + 4-hydroxyphenylacetate + NADPH <-> H2O + homogentisate + NADP(+) in the cytosol. MNXR139119_c, no gene assigned.
- H(+) + H2O2 + NADPH <-> 2 H2O + NADP(+) in the cytosol. MNXR106396_c, no gene assigned.
- nicotinamide + nicotinate-adenine dinucleotide phosphate <-> nicotinate + NADP(+) in the cytosol. MNXR106397_c, no gene assigned.
- 5,6-dimethylbenzimidazole + nicotinate beta-D-ribonucleotide <-> H(+) + alpha-ribazole 5'-phosphate + nicotinate in the cytosol. MNXR101979_c, no gene assigned.
- alpha-ribazole 5'-phosphate + H2O <-> alpha-ribazole + phosphate in the cytosol. MNXR104116_c, no gene assigned.
- adenosylcob(III)inamide-GDP + alpha-ribazole <-> H(+) + GMP + adenosylcob(III)alamin in the cytosol. MNXR125857_c, no gene assigned.
- H(+) + diphosphate + GMP + RNA terminal-2',3'-cyclic-phosphate <-> GTP + RNA 3'-terminal-phosphate in the cytosol. MNXR113868_c, no gene assigned.
- H(+) + diphosphate + AMP + RNA terminal-2',3'-cyclic-phosphate <-> ATP + RNA 3'-terminal-phosphate in the cytosol. MNXR108778_c, no gene assigned.
- H2O + RNA terminal-2',3'-cyclic-phosphate <-> RNA 3'-terminal-phosphate in the cytosol. MNXR131171_c, no gene assigned.
- a [DNA]-3'-(5'-diphosphoguanosine) + H2O <-> 2 H(+) + GMP + a [DNA]-nucleotide-3'-phosphate in the cytosol. MNXR121256_c, no gene assigned.
- GMP + N(alpha)-acetyl-L-lysine methyl ester <-> N(epsilon)-(5'-guanylyl)-N(alpha)-acetyl-L-lysine methyl ester + H2O in the cytosol. MNXR123176_c, no gene assigned.
- diphosphate + a 3'-terminal ribonucleotide 2',3'-cyclic phosphate residue + GMP <-> a 3'-terminal ribonucleotide 3'-phosphate residue + GTP in the cytosol. MNXR125751_c, no gene assigned.
- diphosphate + a 3'-terminal ribonucleotide 2',3'-cyclic phosphate residue + AMP <-> a 3'-terminal ribonucleotide 3'-phosphate residue + ATP in the cytosol. MNXR126179_c, no gene assigned.
- H(+) + GMP + D-glucopyranose 6-phosphate <-> GDP + D-glucose in the cytosol. MNXR131924_c, no gene assigned.
- vomilenine + D-glucose <-> H2O + raucaffricine in the cytosol. MNXR108356_c, no gene assigned.
- vomilenine + UDP-D-glucose <-> H(+) + UDP + raucaffricine in the cytosol. MNXR141230_c, no gene assigned.
- 3alpha(S)-strictosidine + H2O <-> strictosidine aglycone(1+) + D-glucose in the cytosol. MNXR108452_c, no gene assigned.
- strictosidine aglycone(1+) <-> Dialdehyde 11678 in the cytosol. MNXR109880_c, no gene assigned.
- H2O + 4,21-Dehydrocorynantheine aldehyde <-> Dialdehyde 11678 in the cytosol. MNXR109881_c, no gene assigned.
- (E)-4-coumaryl alcohol + D-glucose <-> H2O + 4-hydroxycinnamyl alcohol 4-beta-D-glucoside in the cytosol. MNXR108584_c, no gene assigned.
- H(+) + UDP + 4-hydroxycinnamyl alcohol 4-beta-D-glucoside <-> (E)-4-coumaryl alcohol + UDP-D-glucose in the cytosol. MNXR143520_c, no gene assigned.
- H(+) + (E)-4-coumaraldehyde + NADPH <-> (E)-4-coumaryl alcohol + NADP(+) in the cytosol. MNXR111074_c, no gene assigned.
- trans-coumaryl acetate + CoA <-> acetyl-CoA + (E)-4-coumaryl alcohol in the cytosol. MNXR113612_c, no gene assigned.
- CoA + chloramphenicol 3-acetate <-> acetyl-CoA + chloramphenicol in the cytosol. MNXR107925_c, no gene assigned.
- (S)-citramalate + acetyl-CoA <-> (3S)-citramalyl-CoA + acetate in the cytosol. MNXR107987_c, no gene assigned.
- (3S)-citramalyl-CoA <-> itaconyl-CoA + H2O in the cytosol. MNXR107542_c, no gene assigned.
- Citmcoa L <-> itaconyl-CoA + H2O in the cytosol. MNXR96732_c, no gene assigned.
- CoA + itaconate + GTP <-> itaconyl-CoA + GDP + phosphate in the cytosol. MNXR100883_c, no gene assigned.
- CoA + itaconate + ATP <-> itaconyl-CoA + ADP + phosphate in the cytosol. MNXR100884_c, no gene assigned.
- CoA + itaconate + ITP <-> itaconyl-CoA + IDP + phosphate in the cytosol. MNXR107487_c, no gene assigned.
- itaconyl-CoA + succinate <-> itaconate + succinyl-CoA in the cytosol. MNXR107488_c, no gene assigned.
- CO2 + itaconate <-> H(+) + cis-aconitate in the cytosol. MNXR107402_c, no gene assigned.
- trans-aconitate <-> cis-aconitate in the cytosol. MNXR95382_c, no gene assigned.
- citrate <-> H2O + cis-aconitate in the cytosol. MNXR95386_c, no gene assigned.
- ubiquinol-8 + cis-aconitate <-> ubiquinone-8 + tricarballylate in the cytosol. MNXR104737_c, no gene assigned.
- 2 H(+) + (2S,3S,5R,10R,12S,14S,15R,16R)-2-amino-12,16-dimethylicosane-3,5,10,14,15-pentol + 2 tricarballylate <-> 2 H2O + fumonisin B1 in the cytosol. MNXR113088_c, no gene assigned.
- QH2 + cis-aconitate <-> tricarballylate + ubiquinone-2 in the cytosol. MNXR144774_c, no gene assigned.
- D-threo-isocitrate <-> H2O + cis-aconitate in the cytosol. MNXR115664_c, no gene assigned.
- itaconyl-CoA + acetate <-> itaconate + acetyl-CoA in the cytosol. MNXR113927_c, no gene assigned.
- CoA + N(6)-acetyl-N(6)-hydroxy-L-lysine <-> acetyl-CoA + N(6)-hydroxy-L-lysine in the cytosol. MNXR107997_c, no gene assigned.
- CoA + 2-Acetyl-1-alkyl-sn-glycero-3-phosphate <-> H(+) + 1-O-alkyl-sn-glycero-3-phosphate + acetyl-CoA in the cytosol. MNXR108184_c, no gene assigned.
- 1-O-alkyl-sn-glycerol + ATP <-> H(+) + 1-O-alkyl-sn-glycero-3-phosphate + ADP in the cytosol. MNXR108675_c, no gene assigned.
- 1-O-alkyl-sn-glycero-3-phosphate + NADP(+) <-> H(+) + NADPH + 1-O-alkylglycerone 3-phosphate in the cytosol. MNXR108840_c, no gene assigned.
- H(+) + ADP + 1-O-alkylglycerone 3-phosphate <-> ATP + O-alkylglycerone in the cytosol. MNXR108545_c, no gene assigned.
- a 1-acylglycerone 3-phosphate + a long chain fatty alcohol <-> H(+) + 1-O-alkylglycerone 3-phosphate + a long-chain fatty acid in the cytosol. MNXR126870_c, no gene assigned.
- a long-chain fatty acyl-CoA + H2O <-> H(+) + CoA + a long-chain fatty acid in the cytosol. MNXR112873_c, no gene assigned.
- H2O + N-(long-chain-fatty-acyl)-L-glutamate <-> L-glutamate + a long-chain fatty acid in the cytosol. MNXR115545_c, no gene assigned.
- 3aib D + 2-oxoglutarate <-> 2-methyl-3-oxopropanoate + L-glutamate in the cytosol. MNXR105346_c, no gene assigned.
- 2 H(+) + NADH + methylmalonate(2-) <-> H2O + 2-methyl-3-oxopropanoate + NAD(+) in the cytosol. MNXR105358_c, no gene assigned.
- H(+) + methylmalonate(2-) + H2O2 <-> H2O + 2-methyl-3-oxopropanoate + O2 in the cytosol. MNXR105359_c, no gene assigned.
- pyruvate + (R)-3-aminoisobutyric acid zwitterion <-> 2-methyl-3-oxopropanoate + L-alanine in the cytosol. MNXR107287_c, no gene assigned.
- CoA + H2O + 2-methyl-3-oxopropanoate + NAD(+) <-> H(+) + NADH + hydrogencarbonate + propanoyl-CoA in the cytosol. MNXR114956_c, no gene assigned.
- H(+) + 3-(4-methylpent-3-en-1-yl)pent-2-enedioyl-CoA + ADP + phosphate <-> ATP + hydrogencarbonate + Geranoyl-CoA in the cytosol. MNXR108209_c, no gene assigned.
- acetophenone + H2O + 2 ATP + hydrogencarbonate <-> 2 H(+) + 3-oxo-3-phenylpropanoate + 2 ADP + 2 phosphate in the cytosol. MNXR109600_c, no gene assigned.
- diphosphate + AMP + benzoylacetyl-CoA <-> CoA + ATP + 3-oxo-3-phenylpropanoate in the cytosol. MNXR109599_c, no gene assigned.
- 2-oxoglutarate + (S)-3-amino-3-phenylpropanoate <-> 3-oxo-3-phenylpropanoate + L-glutamate in the cytosol. MNXR128656_c, no gene assigned.
- pyruvate + (S)-3-amino-3-phenylpropanoate <-> 3-oxo-3-phenylpropanoate + L-alanine in the cytosol. MNXR128657_c, no gene assigned.
- CO2 + acetophenone <-> H(+) + 3-oxo-3-phenylpropanoate in the cytosol. MNXR134558_c, no gene assigned.
- pyruvate + L-lysine <-> L-alanine + (S)-2-amino-6-oxohexanoate in the cytosol. MNXR106538_c, no gene assigned.
- pyruvate + L-2,4-diaminobutanoate <-> L-alanine + L-aspartate 4-semialdehyde in the cytosol. MNXR107430_c, no gene assigned.
- oxomalonate + L-alanine <-> pyruvate + aminomalonate in the cytosol. MNXR107860_c, no gene assigned.
- CO2 + 2 NH4(+) + pyruvate <-> H(+) + H2O + O-carbamoyl-L-serine in the cytosol. MNXR106434_c, no gene assigned.
- CO2 + NH4(+) + 2-aminoprop-2-enoate <-> H(+) + O-carbamoyl-L-serine in the cytosol. MNXR119462_c, no gene assigned.
- CO2 + pyruvate <-> H(+) + H2O + acetylenedicarboxylate(2-) in the cytosol. MNXR106435_c, no gene assigned.
- enol-oxaloacetate <-> H2O + acetylenedicarboxylate(2-) in the cytosol. MNXR139258_c, no gene assigned.
- 2-hydroxy-4-oxobutane-1,2,4-tricarboxylate <-> pyruvate + oxaloacetate in the cytosol. MNXR106486_c, no gene assigned.
- H(+) + NH4(+) + pyruvate + sulfate <-> H2O + L-serine O-sulfate(1-) in the cytosol. MNXR106565_c, no gene assigned.
- H(+) + pyruvate + NADPH + L-ornithine <-> H2O + N(5)-[1(S)-1-carboxyethyl]-L-ornithine + NADP(+) in the cytosol. MNXR106634_c, no gene assigned.
- 2 H(+) + 2-oxoglutarate + NADPH <-> H2O + NADP(+) + 2,5-dioxopentanoate in the cytosol. MNXR106443_c, no gene assigned.
- CoA + 2-oxoglutarate + NADP(+) <-> CO2 + NADPH + succinyl-CoA in the cytosol. MNXR106444_c, no gene assigned.
- CoA + succinate + ITP <-> IDP + phosphate + succinyl-CoA in the cytosol. MNXR106654_c, no gene assigned.
- NH4(+) + IDP <-> H(+) + H2O + ADP in the cytosol. MNXR106399_c, no gene assigned.
- D-fructofuranose 6-phosphate + ITP <-> H(+) + D-fructose 1,6-bisphosphate + IDP in the cytosol. MNXR106677_c, no gene assigned.
- UTP + D-fructofuranose 6-phosphate <-> H(+) + UDP + D-fructose 1,6-bisphosphate in the cytosol. MNXR106676_c, no gene assigned.
- D-fructofuranose 6-phosphate + ADP <-> H(+) + AMP + D-fructose 1,6-bisphosphate in the cytosol. MNXR109849_c, no gene assigned.
- H(+) + D-fructose 1,6-bisphosphate + ADP <-> ATP + keto-D-fructose 6-phosphate in the cytosol. MNXR130273_c, no gene assigned.
- beta-D-fructose 6-phosphate <-> keto-D-fructose 6-phosphate in the cytosol. MNXR118950_c, no gene assigned.
- 2-oxoglutarate + 2-amino-2-deoxy-mannitol-6-phosphate <-> L-glutamate + keto-D-fructose 6-phosphate in the cytosol. MNXR119530_c, no gene assigned.
- 3-cyano-L-alanine + L-glutamate <-> gamma-glutamyl-beta-cyanoalanine + H2O in the cytosol. MNXR105361_c, no gene assigned.
- CO2 + H2O + gamma-glutamyl-beta-aminopropiononitrile <-> H(+) + 3-cyano-L-alanine + L-glutamate in the cytosol. MNXR105362_c, no gene assigned.
- CO2 + beta-aminopropionitrile <-> H(+) + 3-cyano-L-alanine in the cytosol. MNXR110393_c, no gene assigned.
- ATP + L-glutamate <-> L-alpha-glutamyl phosphate(2-) + ADP in the cytosol. MNXR106438_c, no gene assigned.
- (S)-4-amino-5-oxopentanoate + NADP(+) + phosphate <-> H(+) + L-alpha-glutamyl phosphate(2-) + NADPH in the cytosol. MNXR134428_c, no gene assigned.
- NH4(+) + 2-oxoglutarate + H2O2 <-> H2O + O2 + L-glutamate in the cytosol. MNXR106439_c, no gene assigned.
- CO2 + NH4(+) + L-glutamate <-> 2 H(+) + H2O + carglumic acid in the cytosol. MNXR106440_c, no gene assigned.
- H(+) + carglumic acid <-> H2O + hydantoin-5-propionate in the cytosol. MNXR109182_c, no gene assigned.
- H2O2 + hydantoin-5-propionate <-> H2O + O2 + 4-imidazolone-5-propanoate in the cytosol. MNXR106371_c, no gene assigned.
- H2O + trans-urocanate <-> 4-imidazolone-5-propanoate in the cytosol. MNXR105150_c, no gene assigned.
- H2O + 4-imidazolone-5-propanoate <-> Formylisoglutamine in the cytosol. MNXR108786_c, no gene assigned.
- formyl-L-isoglutamine <-> H2O + 4-imidazolone-5-propanoate in the cytosol. MNXR121962_c, no gene assigned.
- 2 hydantoin-5-propionate <-> O2 + 2 4-imidazolone-5-propanoate in the cytosol. MNXR134189_c, no gene assigned.
- threo-3-methyl-L-aspartate <-> L-glutamate in the cytosol. MNXR106441_c, no gene assigned.
- 2-oxoglutarate + L-lysine <-> L-glutamate + (S)-2-amino-6-oxohexanoate in the cytosol. MNXR106540_c, no gene assigned.
- 1-pyrroline-5-carboxylate + 2 H2O + NADP(+) <-> H(+) + NADPH + L-glutamate in the cytosol. MNXR106651_c, no gene assigned.
- 3-(imidazol-5-yl)pyruvate + L-glutamate <-> L-histidine + 2-oxoglutarate in the cytosol. MNXR106846_c, no gene assigned.
- 2 H(+) + NADH + L-histidine <-> H2O + L-histidinal + NAD(+) in the cytosol. MNXR106847_c, no gene assigned.
- L-histidinol + NAD(+) <-> H(+) + NADH + L-histidinal in the cytosol. MNXR107887_c, no gene assigned.
- H(+) + NADH + Cholcoaone <-> NAD(+) + 3alpha,7alpha,12alpha,24-tetrahydroxy-5beta-cholestan-26-oyl-CoA in the cytosol. MNXR105376_c, no gene assigned.
- Cholcoads + H2O <-> 3alpha,7alpha,12alpha,24-tetrahydroxy-5beta-cholestan-26-oyl-CoA in the cytosol. MNXR105377_c, no gene assigned.
- H(+) + NADH + 3alpha,7alpha,12alpha-trihydroxy-24-oxo-5beta-cholestan-26-oyl-CoA <-> NAD(+) + 3alpha,7alpha,12alpha,24-tetrahydroxy-5beta-cholestan-26-oyl-CoA in the cytosol. MNXR109136_c, no gene assigned.